Reactions with no subsystem in an organism or community that the file does not name (part 101 of 115)
Subsystem of modelKMX_Insulin (edkerk/pcSecYeastSpecies), a genome-scale metabolic model of an organism or community that the file does not name. It holds 17127 reactions and 738 genes.

15915. KLMA_30428 folding into c (KLMA_30428_folding_c)
   KLMA 30428 peptide -> KLMA 30428 folding  (cytoplasm)

15916. KLMA_30428 Misfolding (KLMA_30428_misfold_c)
   KLMA 30428 folding -> KLMA 30428 misfolding  (cytoplasm)

15917. KLMA_30428 Misfolding (KLMA_30428_degradation_misfolding_c)
   KLMA 30428 misfolding -> KLMA 30428 subunit  (cytoplasm)

15918. r_KLMA_30428_subunit_degradation
   861 ATP + 861 H2O + KLMA 30428 subunit -> 861 H+ + 861 ADP + 861 phosphate + 35 L-glycine + 63 L-serine + 32 L-glutamate + 14 L-glutamine + 43 L-aspartate + 34 L-alanine + 36 L-asparagine + 27 L-arginine + 37 L-threonine + 16 L-cysteine + 10 L-tryptophan + 18 L-methionine + 58 L-leucine + 41 L-valine + 45 L-isoleucine + 50 L-lysine + 31 L-proline + 11 L-histidine + 34 L-phenylalanine + 29 L-tyrosine  (cytoplasm)

15919. KLMA_30483_Post_translation_PSTA_sec_RAC_complex
   KLMA 30483 peptide -> KLMA 30483 translocate 1  (cytoplasm)

15920. KLMA_30483_Post_translation_PSTA_sec_Ssa1_Ydj1_Snl1_complex
   ATP + H2O + KLMA 30483 translocate 1 -> H+ + ADP + phosphate + KLMA 30483 translocate 2  (cytoplasm)

15921. KLMA_30483_Post_translation_PSTA_sec_SEC61SEC63C_complex
   KLMA 30483 translocate 2 -> KLMA 30483 translocate 3  (cytoplasm)

15922. KLMA_30484 folding into c (KLMA_30484_folding_c)
   KLMA 30484 peptide -> KLMA 30484 folding  (cytoplasm)

15923. KLMA_30484 Misfolding (KLMA_30484_misfold_c)
   KLMA 30484 folding -> KLMA 30484 misfolding  (cytoplasm)

15924. KLMA_30484 Misfolding (KLMA_30484_degradation_misfolding_c)
   KLMA 30484 misfolding -> KLMA 30484 subunit  (cytoplasm)

15925. r_KLMA_30484_subunit_degradation
   380 ATP + 380 H2O + KLMA 30484 subunit -> 380 H+ + 380 ADP + 380 phosphate + 8 L-glycine + 24 L-serine + 19 L-glutamate + 20 L-glutamine + 20 L-aspartate + 32 L-alanine + 17 L-asparagine + 3 L-arginine + 24 L-threonine + L-cysteine + L-tryptophan + 3 L-methionine + 41 L-leucine + 15 L-valine + 10 L-isoleucine + 16 L-lysine + 8 L-proline + 3 L-histidine + 16 L-phenylalanine + 13 L-tyrosine  (cytoplasm)

15926. KLMA_30502 signal peptide recognition (KLMA_30502_co_translation_TC_sec_SRPC_complex)
   KLMA 30502 peptide -> KLMA 30502 translocate 1  (cytoplasm)

15927. KLMA_30502 signal peptide recognition (KLMA_30502_co_translation_TC_sec_SRC_complex)
   KLMA 30502 translocate 1 -> KLMA 30502 translocate 2  (cytoplasm)

15928. Biding of KLMA_30502-SRPC-SRC to the translocator SEC61C SRCPC and SRC dissociation (KLMA_30502_co_translation_TC_sec_SEC61C_complex)
   2 H2O + 2 GTP + KLMA 30502 translocate 2 -> H+ + 2 phosphate + 2 GDP + KLMA 30502 translocate 3  (cytoplasm)

15929. Biding of KLMA_30502-SRPC-SRC to the translocator SEC61C alternative SRCPC and SRC dissociation (KLMA_30502_co_translation_TC_sec_SSH1C_complex)
   2 H2O + 2 GTP + KLMA 30502 translocate 2 -> H+ + 2 phosphate + 2 GDP + KLMA 30502 translocate 3  (cytoplasm)

15930. KLMA_30512 signal peptide recognition (KLMA_30512_co_translation_TC_sec_SRPC_complex)
   KLMA 30512 peptide -> KLMA 30512 translocate 1  (cytoplasm)

15931. KLMA_30512 signal peptide recognition (KLMA_30512_co_translation_TC_sec_SRC_complex)
   KLMA 30512 translocate 1 -> KLMA 30512 translocate 2  (cytoplasm)

15932. Biding of KLMA_30512-SRPC-SRC to the translocator SEC61C SRCPC and SRC dissociation (KLMA_30512_co_translation_TC_sec_SEC61C_complex)
   2 H2O + 2 GTP + KLMA 30512 translocate 2 -> H+ + 2 phosphate + 2 GDP + KLMA 30512 translocate 3  (cytoplasm)

15933. Biding of KLMA_30512-SRPC-SRC to the translocator SEC61C alternative SRCPC and SRC dissociation (KLMA_30512_co_translation_TC_sec_SSH1C_complex)
   2 H2O + 2 GTP + KLMA 30512 translocate 2 -> H+ + 2 phosphate + 2 GDP + KLMA 30512 translocate 3  (cytoplasm)

15934. KLMA_30519 folding into c (KLMA_30519_folding_c)
   KLMA 30519 peptide -> KLMA 30519 folding  (cytoplasm)

15935. KLMA_30519 Misfolding (KLMA_30519_misfold_c)
   KLMA 30519 folding -> KLMA 30519 misfolding  (cytoplasm)

15936. KLMA_30519 Misfolding (KLMA_30519_degradation_misfolding_c)
   KLMA 30519 misfolding -> KLMA 30519 subunit  (cytoplasm)

15937. r_KLMA_30519_subunit_degradation
   1263 ATP + 1263 H2O + KLMA 30519 subunit -> 1263 H+ + 1263 ADP + 1263 phosphate + 36 L-glycine + 79 L-serine + 77 L-glutamate + 28 L-glutamine + 63 L-aspartate + 63 L-alanine + 50 L-asparagine + 42 L-arginine + 60 L-threonine + 8 L-cysteine + 5 L-tryptophan + 17 L-methionine + 116 L-leucine + 76 L-valine + 77 L-isoleucine + 74 L-lysine + 30 L-proline + 18 L-histidine + 26 L-phenylalanine + 28 L-tyrosine  (cytoplasm)

15938. KLMA_30546 folding into c (KLMA_30546_folding_c)
   KLMA 30546 peptide -> KLMA 30546 folding  (cytoplasm)

15939. KLMA_30546 Misfolding (KLMA_30546_misfold_c)
   KLMA 30546 folding -> KLMA 30546 misfolding  (cytoplasm)

15940. KLMA_30546 Misfolding (KLMA_30546_degradation_misfolding_c)
   KLMA 30546 misfolding -> KLMA 30546 subunit  (cytoplasm)

15941. r_KLMA_30546_subunit_degradation
   707 ATP + 707 H2O + KLMA 30546 subunit -> 707 H+ + 707 ADP + 707 phosphate + 29 L-glycine + 37 L-serine + 41 L-glutamate + 11 L-glutamine + 48 L-aspartate + 57 L-alanine + 30 L-asparagine + 13 L-arginine + 28 L-threonine + 3 L-cysteine + L-tryptophan + 4 L-methionine + 51 L-leucine + 45 L-valine + 35 L-isoleucine + 47 L-lysine + 22 L-proline + 11 L-histidine + 22 L-phenylalanine + 10 L-tyrosine  (cytoplasm)

15942. KLMA_30694 folding into c (KLMA_30694_folding_c)
   KLMA 30694 peptide -> KLMA 30694 folding  (cytoplasm)

15943. KLMA_30694 Misfolding (KLMA_30694_misfold_c)
   KLMA 30694 folding -> KLMA 30694 misfolding  (cytoplasm)

15944. KLMA_30694 Misfolding (KLMA_30694_degradation_misfolding_c)
   KLMA 30694 misfolding -> KLMA 30694 subunit  (cytoplasm)

15945. r_KLMA_30694_subunit_degradation
   1118 ATP + 1118 H2O + KLMA 30694 subunit -> 1118 H+ + 1118 ADP + 1118 phosphate + 15 L-glycine + 84 L-serine + 67 L-glutamate + 41 L-glutamine + 67 L-aspartate + 26 L-alanine + 51 L-asparagine + 25 L-arginine + 46 L-threonine + 5 L-cysteine + 6 L-tryptophan + 20 L-methionine + 106 L-leucine + 35 L-valine + 76 L-isoleucine + 70 L-lysine + 24 L-proline + 14 L-histidine + 55 L-phenylalanine + 28 L-tyrosine  (cytoplasm)

15946. KLMA_40137 signal peptide recognition (KLMA_40137_co_translation_TC_sec_SRPC_complex)
   KLMA 40137 peptide -> KLMA 40137 translocate 1  (cytoplasm)

15947. KLMA_40137 signal peptide recognition (KLMA_40137_co_translation_TC_sec_SRC_complex)
   KLMA 40137 translocate 1 -> KLMA 40137 translocate 2  (cytoplasm)

15948. Biding of KLMA_40137-SRPC-SRC to the translocator SEC61C SRCPC and SRC dissociation (KLMA_40137_co_translation_TC_sec_SEC61C_complex)
   2 H2O + 2 GTP + KLMA 40137 translocate 2 -> H+ + 2 phosphate + 2 GDP + KLMA 40137 translocate 3  (cytoplasm)

15949. Biding of KLMA_40137-SRPC-SRC to the translocator SEC61C alternative SRCPC and SRC dissociation (KLMA_40137_co_translation_TC_sec_SSH1C_complex)
   2 H2O + 2 GTP + KLMA 40137 translocate 2 -> H+ + 2 phosphate + 2 GDP + KLMA 40137 translocate 3  (cytoplasm)

15950. KLMA_40185 folding into c (KLMA_40185_folding_c)
   KLMA 40185 peptide -> KLMA 40185 folding  (cytoplasm)

15951. KLMA_40185 Misfolding (KLMA_40185_misfold_c)
   KLMA 40185 folding -> KLMA 40185 misfolding  (cytoplasm)

15952. KLMA_40185 Misfolding (KLMA_40185_degradation_misfolding_c)
   KLMA 40185 misfolding -> KLMA 40185 subunit  (cytoplasm)

15953. r_KLMA_40185_subunit_degradation
   392 ATP + 392 H2O + KLMA 40185 subunit -> 392 H+ + 392 ADP + 392 phosphate + 21 L-glycine + 24 L-serine + 22 L-glutamate + 12 L-glutamine + 19 L-aspartate + 20 L-alanine + 13 L-asparagine + 13 L-arginine + 12 L-threonine + 2 L-cysteine + 3 L-tryptophan + 7 L-methionine + 39 L-leucine + 13 L-valine + 15 L-isoleucine + 20 L-lysine + 5 L-proline + 6 L-histidine + 18 L-phenylalanine + 19 L-tyrosine  (cytoplasm)

15954. KLMA_40289_Post_translation_PSTA_sec_RAC_complex
   KLMA 40289 peptide -> KLMA 40289 translocate 1  (cytoplasm)

15955. KLMA_40289_Post_translation_PSTA_sec_Ssa1_Ydj1_Snl1_complex
   ATP + H2O + KLMA 40289 translocate 1 -> H+ + ADP + phosphate + KLMA 40289 translocate 2  (cytoplasm)

15956. KLMA_40289_Post_translation_PSTA_sec_SEC61SEC63C_complex
   KLMA 40289 translocate 2 -> KLMA 40289 translocate 3  (cytoplasm)

15957. KLMA_40330 folding into c (KLMA_40330_folding_c)
   KLMA 40330 peptide -> KLMA 40330 folding  (cytoplasm)

15958. KLMA_40330 Misfolding (KLMA_40330_misfold_c)
   KLMA 40330 folding -> KLMA 40330 misfolding  (cytoplasm)

15959. KLMA_40330 Misfolding (KLMA_40330_degradation_misfolding_c)
   KLMA 40330 misfolding -> KLMA 40330 subunit  (cytoplasm)

15960. r_KLMA_40330_subunit_degradation
   245 ATP + 245 H2O + KLMA 40330 subunit -> 245 H+ + 245 ADP + 245 phosphate + 12 L-glycine + 13 L-serine + 15 L-glutamate + 6 L-glutamine + 15 L-aspartate + 12 L-alanine + 9 L-asparagine + 5 L-arginine + 7 L-threonine + L-tryptophan + 4 L-methionine + 26 L-leucine + 12 L-valine + 14 L-isoleucine + 14 L-lysine + 7 L-proline + 5 L-histidine + 7 L-phenylalanine + 6 L-tyrosine  (cytoplasm)

15961. KLMA_40380 folding into c (KLMA_40380_folding_c)
   KLMA 40380 peptide -> KLMA 40380 folding  (cytoplasm)

15962. KLMA_40380 Misfolding (KLMA_40380_misfold_c)
   KLMA 40380 folding -> KLMA 40380 misfolding  (cytoplasm)

15963. KLMA_40380 Misfolding (KLMA_40380_degradation_misfolding_c)
   KLMA 40380 misfolding -> KLMA 40380 subunit  (cytoplasm)

15964. r_KLMA_40380_subunit_degradation
   214 ATP + 214 H2O + KLMA 40380 subunit -> 214 H+ + 214 ADP + 214 phosphate + 8 L-glycine + 16 L-serine + 12 L-glutamate + 6 L-glutamine + 10 L-aspartate + 5 L-alanine + 10 L-asparagine + 6 L-arginine + 3 L-threonine + 5 L-cysteine + 3 L-tryptophan + 5 L-methionine + 20 L-leucine + 7 L-valine + 11 L-isoleucine + 10 L-lysine + 16 L-proline + 3 L-histidine + 6 L-phenylalanine + 4 L-tyrosine  (cytoplasm)

15965. KLMA_40448_Post_translation_PSTA_sec_RAC_complex
   KLMA 40448 peptide -> KLMA 40448 translocate 1  (cytoplasm)

15966. KLMA_40448_Post_translation_PSTA_sec_Ssa1_Ydj1_Snl1_complex
   ATP + H2O + KLMA 40448 translocate 1 -> H+ + ADP + phosphate + KLMA 40448 translocate 2  (cytoplasm)

15967. KLMA_40448_Post_translation_PSTA_sec_SEC61SEC63C_complex
   KLMA 40448 translocate 2 -> KLMA 40448 translocate 3  (cytoplasm)

15968. KLMA_40481 signal peptide recognition (KLMA_40481_co_translation_TC_sec_SRPC_complex)
   KLMA 40481 peptide -> KLMA 40481 translocate 1  (cytoplasm)

15969. KLMA_40481 signal peptide recognition (KLMA_40481_co_translation_TC_sec_SRC_complex)
   KLMA 40481 translocate 1 -> KLMA 40481 translocate 2  (cytoplasm)

15970. Biding of KLMA_40481-SRPC-SRC to the translocator SEC61C SRCPC and SRC dissociation (KLMA_40481_co_translation_TC_sec_SEC61C_complex)
   2 H2O + 2 GTP + KLMA 40481 translocate 2 -> H+ + 2 phosphate + 2 GDP + KLMA 40481 translocate 3  (cytoplasm)

15971. Biding of KLMA_40481-SRPC-SRC to the translocator SEC61C alternative SRCPC and SRC dissociation (KLMA_40481_co_translation_TC_sec_SSH1C_complex)
   2 H2O + 2 GTP + KLMA 40481 translocate 2 -> H+ + 2 phosphate + 2 GDP + KLMA 40481 translocate 3  (cytoplasm)

15972. KLMA_40545 folding into c (KLMA_40545_folding_c)
   KLMA 40545 peptide -> KLMA 40545 folding  (cytoplasm)

15973. KLMA_40545 Misfolding (KLMA_40545_misfold_c)
   KLMA 40545 folding -> KLMA 40545 misfolding  (cytoplasm)

15974. KLMA_40545 Misfolding (KLMA_40545_degradation_misfolding_c)
   KLMA 40545 misfolding -> KLMA 40545 subunit  (cytoplasm)

15975. r_KLMA_40545_subunit_degradation
   828 ATP + 828 H2O + KLMA 40545 subunit -> 828 H+ + 828 ADP + 828 phosphate + 17 L-glycine + 57 L-serine + 48 L-glutamate + 20 L-glutamine + 45 L-aspartate + 40 L-alanine + 36 L-asparagine + 22 L-arginine + 28 L-threonine + 5 L-cysteine + 4 L-tryptophan + 7 L-methionine + 70 L-leucine + 30 L-valine + 43 L-isoleucine + 84 L-lysine + 20 L-proline + 12 L-histidine + 23 L-phenylalanine + 27 L-tyrosine  (cytoplasm)

15976. KLMA_40560 folding into c (KLMA_40560_folding_c)
   KLMA 40560 peptide -> KLMA 40560 folding  (cytoplasm)

15977. KLMA_40560 Misfolding (KLMA_40560_misfold_c)
   KLMA 40560 folding -> KLMA 40560 misfolding  (cytoplasm)

15978. KLMA_40560 Misfolding (KLMA_40560_degradation_misfolding_c)
   KLMA 40560 misfolding -> KLMA 40560 subunit  (cytoplasm)

15979. r_KLMA_40560_subunit_degradation
   1153 ATP + 1153 H2O + KLMA 40560 subunit -> 1153 H+ + 1153 ADP + 1153 phosphate + 66 L-glycine + 55 L-serine + 83 L-glutamate + 25 L-glutamine + 66 L-aspartate + 56 L-alanine + 43 L-asparagine + 27 L-arginine + 51 L-threonine + 7 L-cysteine + 19 L-tryptophan + 6 L-methionine + 81 L-leucine + 64 L-valine + 50 L-isoleucine + 64 L-lysine + 33 L-proline + 14 L-histidine + 45 L-phenylalanine + 33 L-tyrosine  (cytoplasm)

15980. KLMA_40599 signal peptide recognition (KLMA_40599_co_translation_TC_sec_SRPC_complex)
   KLMA 40599 peptide -> KLMA 40599 translocate 1  (cytoplasm)

15981. KLMA_40599 signal peptide recognition (KLMA_40599_co_translation_TC_sec_SRC_complex)
   KLMA 40599 translocate 1 -> KLMA 40599 translocate 2  (cytoplasm)

15982. Biding of KLMA_40599-SRPC-SRC to the translocator SEC61C SRCPC and SRC dissociation (KLMA_40599_co_translation_TC_sec_SEC61C_complex)
   2 H2O + 2 GTP + KLMA 40599 translocate 2 -> H+ + 2 phosphate + 2 GDP + KLMA 40599 translocate 3  (cytoplasm)

15983. Biding of KLMA_40599-SRPC-SRC to the translocator SEC61C alternative SRCPC and SRC dissociation (KLMA_40599_co_translation_TC_sec_SSH1C_complex)
   2 H2O + 2 GTP + KLMA 40599 translocate 2 -> H+ + 2 phosphate + 2 GDP + KLMA 40599 translocate 3  (cytoplasm)

15984. KLMA_40601_Post_translation_PSTA_sec_RAC_complex
   KLMA 40601 peptide -> KLMA 40601 translocate 1  (cytoplasm)

15985. KLMA_40601_Post_translation_PSTA_sec_Ssa1_Ydj1_Snl1_complex
   ATP + H2O + KLMA 40601 translocate 1 -> H+ + ADP + phosphate + KLMA 40601 translocate 2  (cytoplasm)

15986. KLMA_40601_Post_translation_PSTA_sec_SEC61SEC63C_complex
   KLMA 40601 translocate 2 -> KLMA 40601 translocate 3  (cytoplasm)

15987. KLMA_40604 signal peptide recognition (KLMA_40604_co_translation_TC_sec_SRPC_complex)
   KLMA 40604 peptide -> KLMA 40604 translocate 1  (cytoplasm)

15988. KLMA_40604 signal peptide recognition (KLMA_40604_co_translation_TC_sec_SRC_complex)
   KLMA 40604 translocate 1 -> KLMA 40604 translocate 2  (cytoplasm)

15989. Biding of KLMA_40604-SRPC-SRC to the translocator SEC61C SRCPC and SRC dissociation (KLMA_40604_co_translation_TC_sec_SEC61C_complex)
   2 H2O + 2 GTP + KLMA 40604 translocate 2 -> H+ + 2 phosphate + 2 GDP + KLMA 40604 translocate 3  (cytoplasm)

15990. Biding of KLMA_40604-SRPC-SRC to the translocator SEC61C alternative SRCPC and SRC dissociation (KLMA_40604_co_translation_TC_sec_SSH1C_complex)
   2 H2O + 2 GTP + KLMA 40604 translocate 2 -> H+ + 2 phosphate + 2 GDP + KLMA 40604 translocate 3  (cytoplasm)

15991. KLMA_50133 folding into c (KLMA_50133_folding_c)
   KLMA 50133 peptide -> KLMA 50133 folding  (cytoplasm)

15992. KLMA_50133 Misfolding (KLMA_50133_misfold_c)
   KLMA 50133 folding -> KLMA 50133 misfolding  (cytoplasm)

15993. KLMA_50133 Misfolding (KLMA_50133_degradation_misfolding_c)
   KLMA 50133 misfolding -> KLMA 50133 subunit  (cytoplasm)

15994. r_KLMA_50133_subunit_degradation
   250 ATP + 250 H2O + KLMA 50133 subunit -> 250 H+ + 250 ADP + 250 phosphate + 4 L-glycine + 6 L-serine + 11 L-glutamate + 15 L-glutamine + 15 L-aspartate + 12 L-alanine + 19 L-asparagine + 12 L-arginine + 10 L-threonine + 5 L-cysteine + 2 L-tryptophan + 9 L-methionine + 34 L-leucine + 6 L-valine + 5 L-isoleucine + 13 L-lysine + 9 L-proline + 5 L-phenylalanine + 2 L-tyrosine  (cytoplasm)

15995. KLMA_50145 signal peptide recognition (KLMA_50145_co_translation_TC_sec_SRPC_complex)
   KLMA 50145 peptide -> KLMA 50145 translocate 1  (cytoplasm)

15996. KLMA_50145 signal peptide recognition (KLMA_50145_co_translation_TC_sec_SRC_complex)
   KLMA 50145 translocate 1 -> KLMA 50145 translocate 2  (cytoplasm)

15997. Biding of KLMA_50145-SRPC-SRC to the translocator SEC61C SRCPC and SRC dissociation (KLMA_50145_co_translation_TC_sec_SEC61C_complex)
   2 H2O + 2 GTP + KLMA 50145 translocate 2 -> H+ + 2 phosphate + 2 GDP + KLMA 50145 translocate 3  (cytoplasm)

15998. Biding of KLMA_50145-SRPC-SRC to the translocator SEC61C alternative SRCPC and SRC dissociation (KLMA_50145_co_translation_TC_sec_SSH1C_complex)
   2 H2O + 2 GTP + KLMA 50145 translocate 2 -> H+ + 2 phosphate + 2 GDP + KLMA 50145 translocate 3  (cytoplasm)

15999. KLMA_50340 folding into c (KLMA_50340_folding_c)
   KLMA 50340 peptide -> KLMA 50340 folding  (cytoplasm)

16000. KLMA_50340 Misfolding (KLMA_50340_misfold_c)
   KLMA 50340 folding -> KLMA 50340 misfolding  (cytoplasm)

16001. KLMA_50340 Misfolding (KLMA_50340_degradation_misfolding_c)
   KLMA 50340 misfolding -> KLMA 50340 subunit  (cytoplasm)

16002. r_KLMA_50340_subunit_degradation
   764 ATP + 764 H2O + KLMA 50340 subunit -> 764 H+ + 764 ADP + 764 phosphate + 21 L-glycine + 56 L-serine + 47 L-glutamate + 20 L-glutamine + 35 L-aspartate + 40 L-alanine + 30 L-asparagine + 27 L-arginine + 22 L-threonine + 2 L-cysteine + 6 L-tryptophan + 11 L-methionine + 80 L-leucine + 24 L-valine + 28 L-isoleucine + 61 L-lysine + 16 L-proline + 9 L-histidine + 24 L-phenylalanine + 30 L-tyrosine  (cytoplasm)

16003. KLMA_50374 folding into c (KLMA_50374_folding_c)
   KLMA 50374 peptide -> KLMA 50374 folding  (cytoplasm)

16004. KLMA_50374 Misfolding (KLMA_50374_misfold_c)
   KLMA 50374 folding -> KLMA 50374 misfolding  (cytoplasm)

16005. KLMA_50374 Misfolding (KLMA_50374_degradation_misfolding_c)
   KLMA 50374 misfolding -> KLMA 50374 subunit  (cytoplasm)

16006. r_KLMA_50374_subunit_degradation
   1739 ATP + 1739 H2O + KLMA 50374 subunit -> 1739 H+ + 1739 ADP + 1739 phosphate + 46 L-glycine + 152 L-serine + 90 L-glutamate + 83 L-glutamine + 84 L-aspartate + 89 L-alanine + 86 L-asparagine + 68 L-arginine + 79 L-threonine + 7 L-cysteine + 12 L-tryptophan + 25 L-methionine + 121 L-leucine + 73 L-valine + 61 L-isoleucine + 73 L-lysine + 71 L-proline + 26 L-histidine + 45 L-phenylalanine + 48 L-tyrosine  (cytoplasm)

16007. KLMA_50394 signal peptide recognition (KLMA_50394_co_translation_TC_sec_SRPC_complex)
   KLMA 50394 peptide -> KLMA 50394 translocate 1  (cytoplasm)

16008. KLMA_50394 signal peptide recognition (KLMA_50394_co_translation_TC_sec_SRC_complex)
   KLMA 50394 translocate 1 -> KLMA 50394 translocate 2  (cytoplasm)

16009. Biding of KLMA_50394-SRPC-SRC to the translocator SEC61C SRCPC and SRC dissociation (KLMA_50394_co_translation_TC_sec_SEC61C_complex)
   2 H2O + 2 GTP + KLMA 50394 translocate 2 -> H+ + 2 phosphate + 2 GDP + KLMA 50394 translocate 3  (cytoplasm)

16010. Biding of KLMA_50394-SRPC-SRC to the translocator SEC61C alternative SRCPC and SRC dissociation (KLMA_50394_co_translation_TC_sec_SSH1C_complex)
   2 H2O + 2 GTP + KLMA 50394 translocate 2 -> H+ + 2 phosphate + 2 GDP + KLMA 50394 translocate 3  (cytoplasm)

16011. KLMA_50404 folding into c (KLMA_50404_folding_c)
   KLMA 50404 peptide -> KLMA 50404 folding  (cytoplasm)

16012. KLMA_50404 Misfolding (KLMA_50404_misfold_c)
   KLMA 50404 folding -> KLMA 50404 misfolding  (cytoplasm)

16013. KLMA_50404 Misfolding (KLMA_50404_degradation_misfolding_c)
   KLMA 50404 misfolding -> KLMA 50404 subunit  (cytoplasm)

16014. r_KLMA_50404_subunit_degradation
   587 ATP + 587 H2O + KLMA 50404 subunit -> 587 H+ + 587 ADP + 587 phosphate + 21 L-glycine + 41 L-serine + 32 L-glutamate + 22 L-glutamine + 21 L-aspartate + 19 L-alanine + 16 L-asparagine + 22 L-arginine + 24 L-threonine + 5 L-cysteine + 5 L-tryptophan + 13 L-methionine + 38 L-leucine + 28 L-valine + 37 L-isoleucine + 39 L-lysine + 25 L-proline + 6 L-histidine + 18 L-phenylalanine + 21 L-tyrosine  (cytoplasm)

16015. KLMA_50417 signal peptide recognition (KLMA_50417_co_translation_TC_sec_SRPC_complex)
   KLMA 50417 peptide -> KLMA 50417 translocate 1  (cytoplasm)

16016. KLMA_50417 signal peptide recognition (KLMA_50417_co_translation_TC_sec_SRC_complex)
   KLMA 50417 translocate 1 -> KLMA 50417 translocate 2  (cytoplasm)

16017. Biding of KLMA_50417-SRPC-SRC to the translocator SEC61C SRCPC and SRC dissociation (KLMA_50417_co_translation_TC_sec_SEC61C_complex)
   2 H2O + 2 GTP + KLMA 50417 translocate 2 -> H+ + 2 phosphate + 2 GDP + KLMA 50417 translocate 3  (cytoplasm)

16018. Biding of KLMA_50417-SRPC-SRC to the translocator SEC61C alternative SRCPC and SRC dissociation (KLMA_50417_co_translation_TC_sec_SSH1C_complex)
   2 H2O + 2 GTP + KLMA 50417 translocate 2 -> H+ + 2 phosphate + 2 GDP + KLMA 50417 translocate 3  (cytoplasm)

16019. KLMA_50522 signal peptide recognition (KLMA_50522_co_translation_TC_sec_SRPC_complex)
   KLMA 50522 peptide -> KLMA 50522 translocate 1  (cytoplasm)

16020. KLMA_50522 signal peptide recognition (KLMA_50522_co_translation_TC_sec_SRC_complex)
   KLMA 50522 translocate 1 -> KLMA 50522 translocate 2  (cytoplasm)

16021. Biding of KLMA_50522-SRPC-SRC to the translocator SEC61C SRCPC and SRC dissociation (KLMA_50522_co_translation_TC_sec_SEC61C_complex)
   2 H2O + 2 GTP + KLMA 50522 translocate 2 -> H+ + 2 phosphate + 2 GDP + KLMA 50522 translocate 3  (cytoplasm)

16022. Biding of KLMA_50522-SRPC-SRC to the translocator SEC61C alternative SRCPC and SRC dissociation (KLMA_50522_co_translation_TC_sec_SSH1C_complex)
   2 H2O + 2 GTP + KLMA 50522 translocate 2 -> H+ + 2 phosphate + 2 GDP + KLMA 50522 translocate 3  (cytoplasm)

16023. KLMA_50557 folding into c (KLMA_50557_folding_c)
   KLMA 50557 peptide -> KLMA 50557 folding  (cytoplasm)

16024. KLMA_50557 Misfolding (KLMA_50557_misfold_c)
   KLMA 50557 folding -> KLMA 50557 misfolding  (cytoplasm)

16025. KLMA_50557 Misfolding (KLMA_50557_degradation_misfolding_c)
   KLMA 50557 misfolding -> KLMA 50557 subunit  (cytoplasm)

16026. r_KLMA_50557_subunit_degradation
   1062 ATP + 1062 H2O + KLMA 50557 subunit -> 1062 H+ + 1062 ADP + 1062 phosphate + 19 L-glycine + 84 L-serine + 61 L-glutamate + 37 L-glutamine + 41 L-aspartate + 39 L-alanine + 54 L-asparagine + 28 L-arginine + 48 L-threonine + 9 L-cysteine + 3 L-tryptophan + 15 L-methionine + 100 L-leucine + 55 L-valine + 52 L-isoleucine + 74 L-lysine + 12 L-proline + 13 L-histidine + 45 L-phenylalanine + 29 L-tyrosine  (cytoplasm)

16027. KLMA_50598 folding into c (KLMA_50598_folding_c)
   KLMA 50598 peptide -> KLMA 50598 folding  (cytoplasm)

16028. KLMA_50598 Misfolding (KLMA_50598_misfold_c)
   KLMA 50598 folding -> KLMA 50598 misfolding  (cytoplasm)

16029. KLMA_50598 Misfolding (KLMA_50598_degradation_misfolding_c)
   KLMA 50598 misfolding -> KLMA 50598 subunit  (cytoplasm)

16030. r_KLMA_50598_subunit_degradation
   59 ATP + 59 H2O + KLMA 50598 subunit -> 59 H+ + 59 ADP + 59 phosphate + L-glycine + 2 L-serine + 2 L-glutamate + L-glutamine + 3 L-aspartate + 2 L-alanine + 4 L-arginine + 4 L-threonine + L-tryptophan + 5 L-methionine + 4 L-leucine + L-valine + 6 L-lysine + 3 L-proline + L-histidine + 5 L-phenylalanine + 2 L-tyrosine  (cytoplasm)

16031. KLMA_60108 signal peptide recognition (KLMA_60108_co_translation_TC_sec_SRPC_complex)
   KLMA 60108 peptide -> KLMA 60108 translocate 1  (cytoplasm)

16032. KLMA_60108 signal peptide recognition (KLMA_60108_co_translation_TC_sec_SRC_complex)
   KLMA 60108 translocate 1 -> KLMA 60108 translocate 2  (cytoplasm)

16033. Biding of KLMA_60108-SRPC-SRC to the translocator SEC61C SRCPC and SRC dissociation (KLMA_60108_co_translation_TC_sec_SEC61C_complex)
   2 H2O + 2 GTP + KLMA 60108 translocate 2 -> H+ + 2 phosphate + 2 GDP + KLMA 60108 translocate 3  (cytoplasm)

16034. Biding of KLMA_60108-SRPC-SRC to the translocator SEC61C alternative SRCPC and SRC dissociation (KLMA_60108_co_translation_TC_sec_SSH1C_complex)
   2 H2O + 2 GTP + KLMA 60108 translocate 2 -> H+ + 2 phosphate + 2 GDP + KLMA 60108 translocate 3  (cytoplasm)

16035. KLMA_60158 signal peptide recognition (KLMA_60158_co_translation_TC_sec_SRPC_complex)
   KLMA 60158 peptide -> KLMA 60158 translocate 1  (cytoplasm)

16036. KLMA_60158 signal peptide recognition (KLMA_60158_co_translation_TC_sec_SRC_complex)
   KLMA 60158 translocate 1 -> KLMA 60158 translocate 2  (cytoplasm)

16037. Biding of KLMA_60158-SRPC-SRC to the translocator SEC61C SRCPC and SRC dissociation (KLMA_60158_co_translation_TC_sec_SEC61C_complex)
   2 H2O + 2 GTP + KLMA 60158 translocate 2 -> H+ + 2 phosphate + 2 GDP + KLMA 60158 translocate 3  (cytoplasm)

16038. Biding of KLMA_60158-SRPC-SRC to the translocator SEC61C alternative SRCPC and SRC dissociation (KLMA_60158_co_translation_TC_sec_SSH1C_complex)
   2 H2O + 2 GTP + KLMA 60158 translocate 2 -> H+ + 2 phosphate + 2 GDP + KLMA 60158 translocate 3  (cytoplasm)

16039. KLMA_60191 signal peptide recognition (KLMA_60191_co_translation_TC_sec_SRPC_complex)
   KLMA 60191 peptide -> KLMA 60191 translocate 1  (cytoplasm)

16040. KLMA_60191 signal peptide recognition (KLMA_60191_co_translation_TC_sec_SRC_complex)
   KLMA 60191 translocate 1 -> KLMA 60191 translocate 2  (cytoplasm)

16041. Biding of KLMA_60191-SRPC-SRC to the translocator SEC61C SRCPC and SRC dissociation (KLMA_60191_co_translation_TC_sec_SEC61C_complex)
   2 H2O + 2 GTP + KLMA 60191 translocate 2 -> H+ + 2 phosphate + 2 GDP + KLMA 60191 translocate 3  (cytoplasm)

16042. Biding of KLMA_60191-SRPC-SRC to the translocator SEC61C alternative SRCPC and SRC dissociation (KLMA_60191_co_translation_TC_sec_SSH1C_complex)
   2 H2O + 2 GTP + KLMA 60191 translocate 2 -> H+ + 2 phosphate + 2 GDP + KLMA 60191 translocate 3  (cytoplasm)

16043. KLMA_60239 folding into c (KLMA_60239_folding_c)
   KLMA 60239 peptide -> KLMA 60239 folding  (cytoplasm)

16044. KLMA_60239 Misfolding (KLMA_60239_misfold_c)
   KLMA 60239 folding -> KLMA 60239 misfolding  (cytoplasm)

16045. KLMA_60239 Misfolding (KLMA_60239_degradation_misfolding_c)
   KLMA 60239 misfolding -> KLMA 60239 subunit  (cytoplasm)

16046. r_KLMA_60239_subunit_degradation
   351 ATP + 351 H2O + KLMA 60239 subunit -> 351 H+ + 351 ADP + 351 phosphate + 12 L-glycine + 26 L-serine + 23 L-glutamate + 15 L-glutamine + 18 L-aspartate + 9 L-alanine + 18 L-asparagine + 9 L-arginine + 7 L-threonine + L-cysteine + 2 L-tryptophan + 9 L-methionine + 28 L-leucine + 17 L-valine + 18 L-isoleucine + 17 L-lysine + 13 L-proline + 6 L-histidine + 14 L-phenylalanine + 9 L-tyrosine  (cytoplasm)

16047. KLMA_60272 signal peptide recognition (KLMA_60272_co_translation_TC_sec_SRPC_complex)
   KLMA 60272 peptide -> KLMA 60272 translocate 1  (cytoplasm)

16048. KLMA_60272 signal peptide recognition (KLMA_60272_co_translation_TC_sec_SRC_complex)
   KLMA 60272 translocate 1 -> KLMA 60272 translocate 2  (cytoplasm)

16049. Biding of KLMA_60272-SRPC-SRC to the translocator SEC61C SRCPC and SRC dissociation (KLMA_60272_co_translation_TC_sec_SEC61C_complex)
   2 H2O + 2 GTP + KLMA 60272 translocate 2 -> H+ + 2 phosphate + 2 GDP + KLMA 60272 translocate 3  (cytoplasm)

16050. Biding of KLMA_60272-SRPC-SRC to the translocator SEC61C alternative SRCPC and SRC dissociation (KLMA_60272_co_translation_TC_sec_SSH1C_complex)
   2 H2O + 2 GTP + KLMA 60272 translocate 2 -> H+ + 2 phosphate + 2 GDP + KLMA 60272 translocate 3  (cytoplasm)

16051. KLMA_60296 signal peptide recognition (KLMA_60296_co_translation_TC_sec_SRPC_complex)
   KLMA 60296 peptide -> KLMA 60296 translocate 1  (cytoplasm)

16052. KLMA_60296 signal peptide recognition (KLMA_60296_co_translation_TC_sec_SRC_complex)
   KLMA 60296 translocate 1 -> KLMA 60296 translocate 2  (cytoplasm)

16053. Biding of KLMA_60296-SRPC-SRC to the translocator SEC61C SRCPC and SRC dissociation (KLMA_60296_co_translation_TC_sec_SEC61C_complex)
   2 H2O + 2 GTP + KLMA 60296 translocate 2 -> H+ + 2 phosphate + 2 GDP + KLMA 60296 translocate 3  (cytoplasm)

16054. Biding of KLMA_60296-SRPC-SRC to the translocator SEC61C alternative SRCPC and SRC dissociation (KLMA_60296_co_translation_TC_sec_SSH1C_complex)
   2 H2O + 2 GTP + KLMA 60296 translocate 2 -> H+ + 2 phosphate + 2 GDP + KLMA 60296 translocate 3  (cytoplasm)

16055. KLMA_60342 folding into c (KLMA_60342_folding_c)
   KLMA 60342 peptide -> KLMA 60342 folding  (cytoplasm)

16056. KLMA_60342 Misfolding (KLMA_60342_misfold_c)
   KLMA 60342 folding -> KLMA 60342 misfolding  (cytoplasm)

16057. KLMA_60342 Misfolding (KLMA_60342_degradation_misfolding_c)
   KLMA 60342 misfolding -> KLMA 60342 subunit  (cytoplasm)

16058. r_KLMA_60342_subunit_degradation
   678 ATP + 678 H2O + KLMA 60342 subunit -> 678 H+ + 678 ADP + 678 phosphate + 33 L-glycine + 61 L-serine + 29 L-glutamate + 17 L-glutamine + 23 L-aspartate + 27 L-alanine + 38 L-asparagine + 25 L-arginine + 37 L-threonine + 9 L-cysteine + 4 L-tryptophan + 16 L-methionine + 50 L-leucine + 34 L-valine + 28 L-isoleucine + 30 L-lysine + 18 L-proline + 14 L-histidine + 15 L-phenylalanine + 15 L-tyrosine  (cytoplasm)

16059. KLMA_60344 folding into c (KLMA_60344_folding_c)
   KLMA 60344 peptide -> KLMA 60344 folding  (cytoplasm)

16060. KLMA_60344 Misfolding (KLMA_60344_misfold_c)
   KLMA 60344 folding -> KLMA 60344 misfolding  (cytoplasm)

16061. KLMA_60344 Misfolding (KLMA_60344_degradation_misfolding_c)
   KLMA 60344 misfolding -> KLMA 60344 subunit  (cytoplasm)

16062. r_KLMA_60344_subunit_degradation
   750 ATP + 750 H2O + KLMA 60344 subunit -> 750 H+ + 750 ADP + 750 phosphate + 22 L-glycine + 35 L-serine + 40 L-glutamate + 33 L-glutamine + 41 L-aspartate + 18 L-alanine + 39 L-asparagine + 23 L-arginine + 30 L-threonine + 8 L-cysteine + 3 L-tryptophan + 10 L-methionine + 74 L-leucine + 32 L-valine + 42 L-isoleucine + 49 L-lysine + 22 L-proline + 10 L-histidine + 28 L-phenylalanine + 19 L-tyrosine  (cytoplasm)

16063. KLMA_60372_Post_translation_PSTA_sec_RAC_complex
   KLMA 60372 peptide -> KLMA 60372 translocate 1  (cytoplasm)

16064. KLMA_60372_Post_translation_PSTA_sec_Ssa1_Ydj1_Snl1_complex
   ATP + H2O + KLMA 60372 translocate 1 -> H+ + ADP + phosphate + KLMA 60372 translocate 2  (cytoplasm)

16065. KLMA_60372_Post_translation_PSTA_sec_SEC61SEC63C_complex
   KLMA 60372 translocate 2 -> KLMA 60372 translocate 3  (cytoplasm)

16066. KLMA_60380_Post_translation_PSTA_sec_RAC_complex
   KLMA 60380 peptide -> KLMA 60380 translocate 1  (cytoplasm)

16067. KLMA_60380_Post_translation_PSTA_sec_Ssa1_Ydj1_Snl1_complex
   ATP + H2O + KLMA 60380 translocate 1 -> H+ + ADP + phosphate + KLMA 60380 translocate 2  (cytoplasm)

16068. KLMA_60380_Post_translation_PSTA_sec_SEC61SEC63C_complex
   KLMA 60380 translocate 2 -> KLMA 60380 translocate 3  (cytoplasm)

16069. KLMA_60410 folding into c (KLMA_60410_folding_c)
   KLMA 60410 peptide -> KLMA 60410 folding  (cytoplasm)

16070. KLMA_60410 Misfolding (KLMA_60410_misfold_c)
   KLMA 60410 folding -> KLMA 60410 misfolding  (cytoplasm)

16071. KLMA_60410 Misfolding (KLMA_60410_degradation_misfolding_c)
   KLMA 60410 misfolding -> KLMA 60410 subunit  (cytoplasm)

16072. r_KLMA_60410_subunit_degradation
   704 ATP + 704 H2O + KLMA 60410 subunit -> 704 H+ + 704 ADP + 704 phosphate + 31 L-glycine + 50 L-serine + 48 L-glutamate + 27 L-glutamine + 32 L-aspartate + 32 L-alanine + 31 L-asparagine + 23 L-arginine + 29 L-threonine + L-cysteine + 2 L-tryptophan + 12 L-methionine + 46 L-leucine + 35 L-valine + 39 L-isoleucine + 34 L-lysine + 23 L-proline + 11 L-histidine + 22 L-phenylalanine + 15 L-tyrosine  (cytoplasm)

16073. KLMA_60484 folding into c (KLMA_60484_folding_c)
   KLMA 60484 peptide -> KLMA 60484 folding  (cytoplasm)

16074. KLMA_60484 Misfolding (KLMA_60484_misfold_c)
   KLMA 60484 folding -> KLMA 60484 misfolding  (cytoplasm)

16075. KLMA_60484 Misfolding (KLMA_60484_degradation_misfolding_c)
   KLMA 60484 misfolding -> KLMA 60484 subunit  (cytoplasm)

16076. r_KLMA_60484_subunit_degradation
   1081 ATP + 1081 H2O + KLMA 60484 subunit -> 1081 H+ + 1081 ADP + 1081 phosphate + 63 L-glycine + 40 L-serine + 70 L-glutamate + 24 L-glutamine + 72 L-aspartate + 79 L-alanine + 34 L-asparagine + 50 L-arginine + 43 L-threonine + 4 L-cysteine + 2 L-tryptophan + 23 L-methionine + 69 L-leucine + 63 L-valine + 53 L-isoleucine + 51 L-lysine + 38 L-proline + 9 L-histidine + 28 L-phenylalanine + 18 L-tyrosine  (cytoplasm)

16077. KLMA_60505_Post_translation_PSTA_sec_RAC_complex
   KLMA 60505 peptide -> KLMA 60505 translocate 1  (cytoplasm)

16078. KLMA_60505_Post_translation_PSTA_sec_Ssa1_Ydj1_Snl1_complex
   ATP + H2O + KLMA 60505 translocate 1 -> H+ + ADP + phosphate + KLMA 60505 translocate 2  (cytoplasm)

16079. KLMA_60505_Post_translation_PSTA_sec_SEC61SEC63C_complex
   KLMA 60505 translocate 2 -> KLMA 60505 translocate 3  (cytoplasm)

16080. KLMA_60508 folding into c (KLMA_60508_folding_c)
   KLMA 60508 peptide -> KLMA 60508 folding  (cytoplasm)

16081. KLMA_60508 Misfolding (KLMA_60508_misfold_c)
   KLMA 60508 folding -> KLMA 60508 misfolding  (cytoplasm)

16082. KLMA_60508 Misfolding (KLMA_60508_degradation_misfolding_c)
   KLMA 60508 misfolding -> KLMA 60508 subunit  (cytoplasm)

16083. r_KLMA_60508_subunit_degradation
   1632 ATP + 1632 H2O + KLMA 60508 subunit -> 1632 H+ + 1632 ADP + 1632 phosphate + 60 L-glycine + 146 L-serine + 74 L-glutamate + 40 L-glutamine + 64 L-aspartate + 125 L-alanine + 77 L-asparagine + 36 L-arginine + 89 L-threonine + 3 L-cysteine + 19 L-tryptophan + 10 L-methionine + 105 L-leucine + 72 L-valine + 58 L-isoleucine + 82 L-lysine + 109 L-proline + 22 L-histidine + 41 L-phenylalanine + 25 L-tyrosine  (cytoplasm)

16084. KLMA_60523 folding into c (KLMA_60523_folding_c)
   KLMA 60523 peptide -> KLMA 60523 folding  (cytoplasm)

16085. KLMA_60523 Misfolding (KLMA_60523_misfold_c)
   KLMA 60523 folding -> KLMA 60523 misfolding  (cytoplasm)

16086. KLMA_60523 Misfolding (KLMA_60523_degradation_misfolding_c)
   KLMA 60523 misfolding -> KLMA 60523 subunit  (cytoplasm)

16087. r_KLMA_60523_subunit_degradation
   1574 ATP + 1574 H2O + KLMA 60523 subunit -> 1574 H+ + 1574 ADP + 1574 phosphate + 56 L-glycine + 98 L-serine + 89 L-glutamate + 48 L-glutamine + 78 L-aspartate + 93 L-alanine + 62 L-asparagine + 51 L-arginine + 64 L-threonine + 8 L-cysteine + 19 L-tryptophan + 16 L-methionine + 117 L-leucine + 88 L-valine + 80 L-isoleucine + 80 L-lysine + 47 L-proline + 31 L-histidine + 55 L-phenylalanine + 32 L-tyrosine  (cytoplasm)

16088. KLMA_70031 signal peptide recognition (KLMA_70031_co_translation_TC_sec_SRPC_complex)
   KLMA 70031 peptide -> KLMA 70031 translocate 1  (cytoplasm)

16089. KLMA_70031 signal peptide recognition (KLMA_70031_co_translation_TC_sec_SRC_complex)
   KLMA 70031 translocate 1 -> KLMA 70031 translocate 2  (cytoplasm)

16090. Biding of KLMA_70031-SRPC-SRC to the translocator SEC61C SRCPC and SRC dissociation (KLMA_70031_co_translation_TC_sec_SEC61C_complex)
   2 H2O + 2 GTP + KLMA 70031 translocate 2 -> H+ + 2 phosphate + 2 GDP + KLMA 70031 translocate 3  (cytoplasm)

16091. Biding of KLMA_70031-SRPC-SRC to the translocator SEC61C alternative SRCPC and SRC dissociation (KLMA_70031_co_translation_TC_sec_SSH1C_complex)
   2 H2O + 2 GTP + KLMA 70031 translocate 2 -> H+ + 2 phosphate + 2 GDP + KLMA 70031 translocate 3  (cytoplasm)

16092. KLMA_70049 signal peptide recognition (KLMA_70049_co_translation_TC_sec_SRPC_complex)
   KLMA 70049 peptide -> KLMA 70049 translocate 1  (cytoplasm)

16093. KLMA_70049 signal peptide recognition (KLMA_70049_co_translation_TC_sec_SRC_complex)
   KLMA 70049 translocate 1 -> KLMA 70049 translocate 2  (cytoplasm)

16094. Biding of KLMA_70049-SRPC-SRC to the translocator SEC61C SRCPC and SRC dissociation (KLMA_70049_co_translation_TC_sec_SEC61C_complex)
   2 H2O + 2 GTP + KLMA 70049 translocate 2 -> H+ + 2 phosphate + 2 GDP + KLMA 70049 translocate 3  (cytoplasm)

16095. Biding of KLMA_70049-SRPC-SRC to the translocator SEC61C alternative SRCPC and SRC dissociation (KLMA_70049_co_translation_TC_sec_SSH1C_complex)
   2 H2O + 2 GTP + KLMA 70049 translocate 2 -> H+ + 2 phosphate + 2 GDP + KLMA 70049 translocate 3  (cytoplasm)

16096. KLMA_70075 folding into c (KLMA_70075_folding_c)
   KLMA 70075 peptide -> KLMA 70075 folding  (cytoplasm)

16097. KLMA_70075 Misfolding (KLMA_70075_misfold_c)
   KLMA 70075 folding -> KLMA 70075 misfolding  (cytoplasm)

16098. KLMA_70075 Misfolding (KLMA_70075_degradation_misfolding_c)
   KLMA 70075 misfolding -> KLMA 70075 subunit  (cytoplasm)

16099. r_KLMA_70075_subunit_degradation
   2282 ATP + 2282 H2O + KLMA 70075 subunit -> 2282 H+ + 2282 ADP + 2282 phosphate + 29 L-glycine + 177 L-serine + 228 L-glutamate + 81 L-glutamine + 114 L-aspartate + 80 L-alanine + 107 L-asparagine + 51 L-arginine + 106 L-threonine + 7 L-cysteine + 7 L-tryptophan + 20 L-methionine + 247 L-leucine + 75 L-valine + 111 L-isoleucine + 191 L-lysine + 29 L-proline + 20 L-histidine + 50 L-phenylalanine + 27 L-tyrosine  (cytoplasm)

16100. KLMA_70091 signal peptide recognition (KLMA_70091_co_translation_TC_sec_SRPC_complex)
   KLMA 70091 peptide -> KLMA 70091 translocate 1  (cytoplasm)

16101. KLMA_70091 signal peptide recognition (KLMA_70091_co_translation_TC_sec_SRC_complex)
   KLMA 70091 translocate 1 -> KLMA 70091 translocate 2  (cytoplasm)

16102. Biding of KLMA_70091-SRPC-SRC to the translocator SEC61C SRCPC and SRC dissociation (KLMA_70091_co_translation_TC_sec_SEC61C_complex)
   2 H2O + 2 GTP + KLMA 70091 translocate 2 -> H+ + 2 phosphate + 2 GDP + KLMA 70091 translocate 3  (cytoplasm)

16103. Biding of KLMA_70091-SRPC-SRC to the translocator SEC61C alternative SRCPC and SRC dissociation (KLMA_70091_co_translation_TC_sec_SSH1C_complex)
   2 H2O + 2 GTP + KLMA 70091 translocate 2 -> H+ + 2 phosphate + 2 GDP + KLMA 70091 translocate 3  (cytoplasm)

16104. KLMA_70106_Post_translation_PSTA_sec_RAC_complex
   KLMA 70106 peptide -> KLMA 70106 translocate 1  (cytoplasm)

16105. KLMA_70106_Post_translation_PSTA_sec_Ssa1_Ydj1_Snl1_complex
   ATP + H2O + KLMA 70106 translocate 1 -> H+ + ADP + phosphate + KLMA 70106 translocate 2  (cytoplasm)

16106. KLMA_70106_Post_translation_PSTA_sec_SEC61SEC63C_complex
   KLMA 70106 translocate 2 -> KLMA 70106 translocate 3  (cytoplasm)

16107. KLMA_70117 signal peptide recognition (KLMA_70117_co_translation_TC_sec_SRPC_complex)
   KLMA 70117 peptide -> KLMA 70117 translocate 1  (cytoplasm)